One subsystem of blankName (saracardoso/Metabolic_Models), a genome-scale metabolic model of Homo sapiens: 6 reactions and 3 genes.

1. Phenylalanine Transaminase, Mitochondrial, EC 2.6.1.58
   AKG + phenylalanine <-> glutamate + phenylpyruvate  (mitochondria)
   Genes: GOT2 or TAT

2. Formation of Phenyl-Lactate, EC 1.1.1.28
   NAD+ + Phenyllactate -> H+ + NADH + phenylpyruvate  (cytosol) Closed in the default model.

3. Hydroxylation of 3- (3-Hydroxyphenyl)Propionate, EC 3.1.1.4
   H+ + NADPH + O2 + 3-(3-Hydroxy-Phenyl)Propionate -> H2O + NADP+ + 3-(3-Hydroxy-Phenyl)Propionate Hydroxy Derivative  (cytosol)
   Evidence: PMID 11375750

4. Glucuronidation of 3- (3-Hydroxyphenyl)Propionate Hydroxy Derivative
   UDP-glucuronate + 3-(3-Hydroxy-Phenyl)Propionate Hydroxy Derivative -> H+ + UDP + 3-(3-Hydroxy-Phenyl)Propionate Hydroxy Derivative Glucuronide  (cytosol)
   Evidence: PMID 11375750

5. Phenylacetate Coenzyme A Ligase, Mitochondrial
   ATP + CoA + phenylacetate -> AMP + PPi + phenylacetyl-CoA  (mitochondria) Closed in the default model.

6. Glycine-N-Acetyltransferase
   glycine + phenylacetyl-CoA -> CoA + H+ + phenylacetylglycine  (mitochondria)
   Genes: GLYAT
   Evidence: PMID 18854818, 21591676 Closed in the default model.

Genes: GOT2, TAT, GLYAT

Subsystem: Phenylalanine metabolism